A KEGG organism pathway
Organism: Kaistella haifensis (Prokaryotes > Bacteria > Bacteroidota > Kaistella)
Genes are placed on KEGG's reference pathway by orthology. The organism may not use every step.

[Reaction sequence 1 (genes listed for only part of it)]
1) Acetyl-CoA => Malonyl-CoA. ATP + Acetyl-CoA + HCO3- <=> ADP + Orthophosphate + Malonyl-CoA (R00742, EC 6.4.1.2). Catalysed by acetyl-CoA carboxylase, biotin carboxylase subunit: accC (EG338_01020); acetyl-CoA carboxylase carboxyl transferase subunit alpha: EG338_00985; acetyl-CoA carboxylase carboxyl transferase subunit beta: accD (EG338_03045); acetyl-CoA carboxylase biotin carboxyl carrier protein: accB (EG338_01025).
2) Malonyl-CoA => Malonyl-[acyl-carrier protein]. Malonyl-CoA + Acyl-carrier protein <=> CoA + Malonyl-[acyl-carrier protein] (R01626, EC 2.3.1.39). Catalysed by [acyl-carrier-protein] S-malonyltransferase: fabD (EG338_02270).
3) From the substrate of step 1: Acetyl-CoA => Acetyl-[acyl-carrier protein]. Reaction R01624. No gene is listed for this step.
4) Acetyl-[acyl-carrier protein] + Malonyl-[acyl-carrier protein] => Acetoacetyl-[acp]. Reaction R04355. No gene is listed for this step.
Alternative to steps 3-4: Acetyl-CoA + Malonyl-[acyl-carrier protein] => Acetoacetyl-[acp]. Acetyl-CoA + Malonyl-[acyl-carrier protein] <=> Acetoacetyl-[acp] + CoA + CO2 (R10707, EC 2.3.1.180). Catalysed by 3-oxoacyl-[acyl-carrier-protein] synthase III: EG338_07610, EG338_07695, EG338_09700.

[Further reactions]
Acetoacetyl-[acp] => (3R)-3-Hydroxybutanoyl-[acyl-carrier protein]. (3R)-3-Hydroxybutanoyl-[acyl-carrier protein] + NADP+ <=> Acetoacetyl-[acp] + NADPH + H+ (R04533, EC 1.1.1.100). Catalysed by 3-oxoacyl-[acyl-carrier protein] reductase: fabG (EG338_03560).
(3R)-3-Hydroxybutanoyl-[acyl-carrier protein] => But-2-enoyl-[acyl-carrier protein]. (3R)-3-Hydroxybutanoyl-[acyl-carrier protein] <=> But-2-enoyl-[acyl-carrier protein] + H2O (R04428, EC 4.2.1.59). Catalysed by UDP-3-O-[3-hydroxymyristoyl] N-acetylglucosamine deacetylase / 3-hydroxyacyl-[acyl-carrier-protein] dehydratase: EG338_06500.
But-2-enoyl-[acyl-carrier protein] => Butyryl-[acp]. Butyryl-[acp] + NAD+ <=> But-2-enoyl-[acyl-carrier protein] + NADH + H+ (R04429, EC 1.3.1.9). Catalysed by enoyl-[acyl-carrier protein] reductase I: EG338_02700, EG338_07700; enoyl-[acyl-carrier protein] reductase II: EG338_07165.
But-2-enoyl-[acyl-carrier protein] => Butyryl-[acp]. Butyryl-[acp] + NADP+ <=> But-2-enoyl-[acyl-carrier protein] + NADPH + H+ (R04430, EC 1.3.1.10). Catalysed by enoyl-[acyl-carrier protein] reductase I: EG338_02700, EG338_07700.
3-Oxohexanoyl-[acp] => (3R)-3-Hydroxyhexanoyl-[acyl-carrier protein]. (3R)-3-Hydroxyhexanoyl-[acyl-carrier protein] + NADP+ <=> 3-Oxohexanoyl-[acp] + NADPH + H+ (R04953, EC 1.1.1.100). Catalysed by 3-oxoacyl-[acyl-carrier protein] reductase: fabG.
(3R)-3-Hydroxyhexanoyl-[acyl-carrier protein] => trans-Hex-2-enoyl-[acp]. (3R)-3-Hydroxyhexanoyl-[acyl-carrier protein] <=> trans-Hex-2-enoyl-[acp] + H2O (R04954, EC 4.2.1.59). Catalysed by UDP-3-O-[3-hydroxymyristoyl] N-acetylglucosamine deacetylase / 3-hydroxyacyl-[acyl-carrier-protein] dehydratase: EG338_06500.
trans-Hex-2-enoyl-[acp] => Hexanoyl-[acp]. Hexanoyl-[acp] + NAD+ <=> trans-Hex-2-enoyl-[acp] + NADH + H+ (R04955, EC 1.3.1.9). Catalysed by enoyl-[acyl-carrier protein] reductase I: EG338_02700, EG338_07700; enoyl-[acyl-carrier protein] reductase II: EG338_07165.
trans-Hex-2-enoyl-[acp] => Hexanoyl-[acp]. Hexanoyl-[acp] + NADP+ <=> trans-Hex-2-enoyl-[acp] + NADPH + H+ (R04956, EC 1.3.1.10). Catalysed by enoyl-[acyl-carrier protein] reductase I: EG338_02700, EG338_07700.
3-Oxooctanoyl-[acp] => (3R)-3-Hydroxyoctanoyl-[acyl-carrier protein]. (3R)-3-Hydroxyoctanoyl-[acyl-carrier protein] + NADP+ <=> 3-Oxooctanoyl-[acp] + NADPH + H+ (R04536, EC 1.1.1.100). Catalysed by 3-oxoacyl-[acyl-carrier protein] reductase: fabG.
(3R)-3-Hydroxyoctanoyl-[acyl-carrier protein] => trans-Oct-2-enoyl-[acp]. (3R)-3-Hydroxyoctanoyl-[acyl-carrier protein] <=> trans-Oct-2-enoyl-[acp] + H2O (R04537, EC 4.2.1.59). Catalysed by UDP-3-O-[3-hydroxymyristoyl] N-acetylglucosamine deacetylase / 3-hydroxyacyl-[acyl-carrier-protein] dehydratase: EG338_06500.
trans-Oct-2-enoyl-[acp] => Octanoyl-[acp]. Octanoyl-[acp] + NAD+ <=> trans-Oct-2-enoyl-[acp] + NADH + H+ (R04958, EC 1.3.1.9). Catalysed by enoyl-[acyl-carrier protein] reductase I: EG338_02700, EG338_07700; enoyl-[acyl-carrier protein] reductase II: EG338_07165.
trans-Oct-2-enoyl-[acp] => Octanoyl-[acp]. Octanoyl-[acp] + NADP+ <=> trans-Oct-2-enoyl-[acp] + NADPH + H+ (R04959, EC 1.3.1.10). Catalysed by enoyl-[acyl-carrier protein] reductase I: EG338_02700, EG338_07700.
3-Oxodecanoyl-[acp] => (3R)-3-Hydroxydecanoyl-[acyl-carrier protein]. (3R)-3-Hydroxydecanoyl-[acyl-carrier protein] + NADP+ <=> 3-Oxodecanoyl-[acp] + NADPH (R04534, EC 1.1.1.100). Catalysed by 3-oxoacyl-[acyl-carrier protein] reductase: fabG.
(3R)-3-Hydroxydecanoyl-[acyl-carrier protein] => trans-Dec-2-enoyl-[acp]. (3R)-3-Hydroxydecanoyl-[acyl-carrier protein] <=> trans-Dec-2-enoyl-[acp] + H2O (R04535, EC 4.2.1.59). Catalysed by UDP-3-O-[3-hydroxymyristoyl] N-acetylglucosamine deacetylase / 3-hydroxyacyl-[acyl-carrier-protein] dehydratase: EG338_06500.
trans-Dec-2-enoyl-[acp] => Decanoyl-[acp]. Decanoyl-[acp] + NAD+ <=> trans-Dec-2-enoyl-[acp] + NADH + H+ (R04961, EC 1.3.1.9). Catalysed by enoyl-[acyl-carrier protein] reductase I: EG338_02700, EG338_07700; enoyl-[acyl-carrier protein] reductase II: EG338_07165.
trans-Dec-2-enoyl-[acp] => Decanoyl-[acp]. Decanoyl-[acp] + NADP+ <=> trans-Dec-2-enoyl-[acp] + NADPH + H+ (R04962, EC 1.3.1.10). Catalysed by enoyl-[acyl-carrier protein] reductase I: EG338_02700, EG338_07700.
3-Oxododecanoyl-[acp] => (3R)-3-Hydroxydodecanoyl-[acyl-carrier protein]. (3R)-3-Hydroxydodecanoyl-[acyl-carrier protein] + NADP+ <=> 3-Oxododecanoyl-[acp] + NADPH + H+ (R04964, EC 1.1.1.100). Catalysed by 3-oxoacyl-[acyl-carrier protein] reductase: fabG.
(3R)-3-Hydroxydodecanoyl-[acyl-carrier protein] => trans-Dodec-2-enoyl-[acp]. (3R)-3-Hydroxydodecanoyl-[acyl-carrier protein] <=> trans-Dodec-2-enoyl-[acp] + H2O (R04965, EC 4.2.1.59). Catalysed by UDP-3-O-[3-hydroxymyristoyl] N-acetylglucosamine deacetylase / 3-hydroxyacyl-[acyl-carrier-protein] dehydratase: EG338_06500.
trans-Dodec-2-enoyl-[acp] => Dodecanoyl-[acyl-carrier protein]. Dodecanoyl-[acyl-carrier protein] + NAD+ <=> trans-Dodec-2-enoyl-[acp] + NADH + H+ (R04724, EC 1.3.1.9). Catalysed by enoyl-[acyl-carrier protein] reductase I: EG338_02700, EG338_07700; enoyl-[acyl-carrier protein] reductase II: EG338_07165.
trans-Dodec-2-enoyl-[acp] => Dodecanoyl-[acyl-carrier protein]. Dodecanoyl-[acyl-carrier protein] + NADP+ <=> trans-Dodec-2-enoyl-[acp] + NADPH + H+ (R04725, EC 1.3.1.10). Catalysed by enoyl-[acyl-carrier protein] reductase I: EG338_02700, EG338_07700.
3-Oxotetradecanoyl-[acp] => (3R)-3-Hydroxytetradecanoyl-[acyl-carrier protein]. (3R)-3-Hydroxytetradecanoyl-[acyl-carrier protein] + NADP+ <=> 3-Oxotetradecanoyl-[acp] + NADPH + H+ (R04566, EC 1.1.1.100). Catalysed by 3-oxoacyl-[acyl-carrier protein] reductase: fabG.
(3R)-3-Hydroxytetradecanoyl-[acyl-carrier protein] => trans-Tetradec-2-enoyl-[acp]. (3R)-3-Hydroxytetradecanoyl-[acyl-carrier protein] <=> trans-Tetradec-2-enoyl-[acp] + H2O (R04568, EC 4.2.1.59). Catalysed by UDP-3-O-[3-hydroxymyristoyl] N-acetylglucosamine deacetylase / 3-hydroxyacyl-[acyl-carrier-protein] dehydratase: EG338_06500.
trans-Tetradec-2-enoyl-[acp] => Tetradecanoyl-[acp]. Tetradecanoyl-[acp] + NAD+ <=> trans-Tetradec-2-enoyl-[acp] + NADH + H+ (R04966, EC 1.3.1.9). Catalysed by enoyl-[acyl-carrier protein] reductase I: EG338_02700, EG338_07700; enoyl-[acyl-carrier protein] reductase II: EG338_07165.
trans-Tetradec-2-enoyl-[acp] => Tetradecanoyl-[acp]. Tetradecanoyl-[acp] + NADP+ <=> trans-Tetradec-2-enoyl-[acp] + NADPH + H+ (R04967, EC 1.3.1.10). Catalysed by enoyl-[acyl-carrier protein] reductase I: EG338_02700, EG338_07700.
3-Oxohexadecanoyl-[acp] => (3R)-3-Hydroxypalmitoyl-[acyl-carrier protein]. (3R)-3-Hydroxypalmitoyl-[acyl-carrier protein] + NADP+ <=> 3-Oxohexadecanoyl-[acp] + NADPH + H+ (R04543, EC 1.1.1.100). Catalysed by 3-oxoacyl-[acyl-carrier protein] reductase: fabG.
(3R)-3-Hydroxypalmitoyl-[acyl-carrier protein] => trans-Hexadec-2-enoyl-[acp]. (3R)-3-Hydroxypalmitoyl-[acyl-carrier protein] <=> trans-Hexadec-2-enoyl-[acp] + H2O (R04544, EC 4.2.1.59). Catalysed by UDP-3-O-[3-hydroxymyristoyl] N-acetylglucosamine deacetylase / 3-hydroxyacyl-[acyl-carrier-protein] dehydratase: EG338_06500.
trans-Hexadec-2-enoyl-[acp] => Hexadecanoyl-[acp]. Hexadecanoyl-[acp] + NAD+ <=> trans-Hexadec-2-enoyl-[acp] + NADH + H+ (R04969, EC 1.3.1.9). Catalysed by enoyl-[acyl-carrier protein] reductase I: EG338_02700, EG338_07700; enoyl-[acyl-carrier protein] reductase II: EG338_07165.
trans-Hexadec-2-enoyl-[acp] => Hexadecanoyl-[acp]. Hexadecanoyl-[acp] + NADP+ <=> trans-Hexadec-2-enoyl-[acp] + NADPH + H+ (R04970, EC 1.3.1.10). Catalysed by enoyl-[acyl-carrier protein] reductase I: EG338_02700, EG338_07700.
(S)-3-Hydroxyhexadecanoyl-CoA <=> 3-Oxopalmitoyl-CoA. (S)-3-Hydroxyhexadecanoyl-CoA + NAD+ <=> 3-Oxopalmitoyl-CoA + NADH + H+ (R04737, EC 1.1.1.35). Catalysed by 3-hydroxyacyl-CoA dehydrogenase: EG338_00360; 3-hydroxyacyl-CoA dehydrogenase: EG338_10595.
3-Oxopalmitoyl-CoA <=> Tetradecanoyl-CoA + Acetyl-CoA. Tetradecanoyl-CoA + Acetyl-CoA <=> CoA + 3-Oxopalmitoyl-CoA (R03991, EC 2.3.1.16). Catalysed by acetyl-CoA acyltransferase: EG338_10590.
(S)-3-Hydroxytetradecanoyl-CoA <=> 3-Oxotetradecanoyl-CoA. (S)-3-Hydroxytetradecanoyl-CoA + NAD+ <=> 3-Oxotetradecanoyl-CoA + NADH (R04739, EC 1.1.1.35). Catalysed by 3-hydroxyacyl-CoA dehydrogenase: EG338_00360; 3-hydroxyacyl-CoA dehydrogenase: EG338_10595.
3-Oxotetradecanoyl-CoA <=> Lauroyl-CoA + Acetyl-CoA. Lauroyl-CoA + Acetyl-CoA <=> CoA + 3-Oxotetradecanoyl-CoA (R03858, EC 2.3.1.16). Catalysed by acetyl-CoA acyltransferase: EG338_10590.
(S)-3-Hydroxydodecanoyl-CoA <=> 3-Oxododecanoyl-CoA. (S)-3-Hydroxydodecanoyl-CoA + NAD+ <=> 3-Oxododecanoyl-CoA + NADH + H+ (R04741, EC 1.1.1.35). Catalysed by 3-hydroxyacyl-CoA dehydrogenase: EG338_00360; 3-hydroxyacyl-CoA dehydrogenase: EG338_10595.
3-Oxododecanoyl-CoA <=> Decanoyl-CoA + Acetyl-CoA. Decanoyl-CoA + Acetyl-CoA <=> CoA + 3-Oxododecanoyl-CoA (R04742, EC 2.3.1.16). Catalysed by acetyl-CoA acyltransferase: EG338_10590.
(S)-Hydroxydecanoyl-CoA <=> 3-Oxodecanoyl-CoA. (S)-Hydroxydecanoyl-CoA + NAD+ <=> 3-Oxodecanoyl-CoA + NADH + H+ (R04743, EC 1.1.1.35). Catalysed by 3-hydroxyacyl-CoA dehydrogenase: EG338_00360; 3-hydroxyacyl-CoA dehydrogenase: EG338_10595.
3-Oxodecanoyl-CoA <=> Octanoyl-CoA + Acetyl-CoA. Octanoyl-CoA + Acetyl-CoA <=> CoA + 3-Oxodecanoyl-CoA (R03778, EC 2.3.1.16). Catalysed by acetyl-CoA acyltransferase: EG338_10590.
(S)-3-Hydroxyoctanoyl-CoA <=> 3-Oxooctanoyl-CoA. (S)-3-Hydroxyoctanoyl-CoA + NAD+ <=> 3-Oxooctanoyl-CoA + NADH + H+ (R04745, EC 1.1.1.35). Catalysed by 3-hydroxyacyl-CoA dehydrogenase: EG338_00360; 3-hydroxyacyl-CoA dehydrogenase: EG338_10595.
3-Oxooctanoyl-CoA <=> Hexanoyl-CoA + Acetyl-CoA. Hexanoyl-CoA + Acetyl-CoA <=> CoA + 3-Oxooctanoyl-CoA (R04747, EC 2.3.1.16). Catalysed by acetyl-CoA acyltransferase: EG338_10590.
(S)-Hydroxyhexanoyl-CoA <=> 3-Oxohexanoyl-CoA. (S)-Hydroxyhexanoyl-CoA + NAD+ <=> 3-Oxohexanoyl-CoA + NADH + H+ (R04748, EC 1.1.1.35). Catalysed by 3-hydroxyacyl-CoA dehydrogenase: EG338_00360; 3-hydroxyacyl-CoA dehydrogenase: EG338_10595.
3-Oxohexanoyl-CoA <=> Butanoyl-CoA + Acetyl-CoA. Acetyl-CoA + Butanoyl-CoA <=> CoA + 3-Oxohexanoyl-CoA (R01177, EC 2.3.1.16, 2.3.1.9). Catalysed by acetyl-CoA C-acetyltransferase: EG338_08510, EG338_10695; acetyl-CoA acyltransferase: EG338_10590.
(S)-3-Hydroxybutanoyl-CoA <=> Acetoacetyl-CoA. (S)-3-Hydroxybutanoyl-CoA + NAD+ <=> Acetoacetyl-CoA + NADH + H+ (R01975, EC 1.1.1.35). Catalysed by 3-hydroxyacyl-CoA dehydrogenase: EG338_00360; 3-hydroxyacyl-CoA dehydrogenase: EG338_10595.
Acetoacetyl-CoA <=> Acetyl-CoA. 2 Acetyl-CoA <=> CoA + Acetoacetyl-CoA (R00238, EC 2.3.1.16, 2.3.1.9). Catalysed by acetyl-CoA C-acetyltransferase: EG338_08510, EG338_10695; acetyl-CoA acyltransferase: EG338_10590.
Hexadecanoic acid => Palmitoyl-CoA. ATP + Hexadecanoic acid + CoA <=> AMP + Palmitoyl-CoA + Diphosphate (R01280, EC 6.2.1.3). Catalysed by long-chain-fatty-acid---CoA ligase: EG338_11930.
3-Oxostearoyl-[acp] => (3R)-3-Hydroxyoctadecanoyl-[acyl-carrier protein]. 3-Oxostearoyl-[acp] + NADPH + H+ <=> (3R)-3-Hydroxyoctadecanoyl-[acyl-carrier protein] + NADP+ (R07763, EC 1.1.1.100). Catalysed by 3-oxoacyl-[acyl-carrier protein] reductase: fabG.
(2E)-Octadecenoyl-[acp] => Octadecanoyl-[acyl-carrier protein]. (2E)-Octadecenoyl-[acp] + NADH + H+ <=> Octadecanoyl-[acyl-carrier protein] + NAD+ (R07765, EC 1.3.1.9). Catalysed by enoyl-[acyl-carrier protein] reductase I: EG338_02700, EG338_07700; enoyl-[acyl-carrier protein] reductase II: EG338_07165.
Links Octadecanoyl-[acyl-carrier protein] and Oleoyl-[acyl-carrier protein]. Octadecanoyl-[acyl-carrier protein] + 2 Reduced ferredoxin + Oxygen + 2 H+ <=> Oleoyl-[acyl-carrier protein] + 2 Oxidized ferredoxin + 2 H2O (R03370, EC 1.14.19.2). Catalysed by acyl-[acyl-carrier protein] desaturase: EG338_11025.
Links Stearoyl-CoA and Oleoyl-CoA. Stearoyl-CoA + 2 Ferrocytochrome b5 + Oxygen + 2 H+ <=> Oleoyl-CoA + 2 Ferricytochrome b5 + 2 H2O (R02222, EC 1.14.19.1). Catalysed by stearoyl-CoA desaturase (Delta-9 desaturase): EG338_13095.

The pathway described above: Fatty acid metabolism - Kaistella haifensis
KEGG pathway khi01212
Class: Pathway map

[Modules complete in this genome]
beta-Oxidation, acyl-CoA synthesis (M00086)
Fatty acid biosynthesis, initiation (M00082)
